AalgeraePRA109 (maureencarey/paradigm): Nucleotide Metabolism
Organism: an organism or community that the file does not name
3 reactions and 4 genes.
The model file names no subsystems; reactions are grouped by the subsystem or pathway that their identifiers have in BiGG, VMH, KEGG or MetaCyc, so a group may be only a fragment of its pathway.

reaction | equation | compartment | EC | gene rule | PMID
Adenylate kinase (Inorganic triphosphate) | AMP + Inorganic triphosphate → ADP + Diphosphate | cytosol | 2.7.4.3 | H311_00771-t26_1-p1 | -
DTTP nucleotidohydrolase | DTTP + H2O → DTDP + H+ + Phosphate | cytosol | 3.6.1.39, 3.6.1.5 | H311_01881-t26_1-p1 | -
CTP synthase  NH3 | ATP + Ammonium + UTP → ADP + CTP + 2 H+ + Phosphate | cytosol | 6.3.4.2 | H311_03052-t26_1-p1 or H311_04187-t26_1-p1 | -

Genes: H311_00771-t26_1-p1, H311_01881-t26_1-p1, H311_03052-t26_1-p1, H311_04187-t26_1-p1